Cardiolipin Biosynthesis CL(14:0/18:1(11Z)/20:1(11Z)/22:0) (SMP0096846, PW097869)

Organism: Drosophila melanogaster
Category: Metabolite Pathway / Metabolic

Description:
Cardiolipin (CL) is an important component of the inner mitochondrial membrane where it constitutes about 20% of the total lipid composition. It is essential for the optimal function of numerous enzymes that are involved in mitochondrial energy metabolism (Wikipedia). Cardiolipin biosynthesis occurs mainly in the mitochondria, but there also exists an alternative synthesis route for CDP-diacylglycerol that takes place in the endoplasmic reticulum. This second route may supplement this pathway. All membrane-localized enzymes are coloured dark green in the image. First, dihydroxyacetone phosphate (or glycerone phosphate) from glycolysis is used by the cytosolic enzyme glycerol-3-phosphate dehydrogenase [NAD(+)] to synthesize sn-glycerol 3-phosphate. Second, the mitochondrial outer membrane enzyme glycerol-3-phosphate acyltransferase esterifies an acyl-group to the sn-1 position of sn-glycerol 3-phosphate to form 1-acyl-sn-glycerol 3-phosphate (lysophosphatidic acid or LPA). Third, the enzyme 1-acyl-sn-glycerol-3-phosphate acyltransferase converts LPA into phosphatidic acid (PA or 1,2-diacyl-sn-glycerol 3-phosphate) by esterifying an acyl-group to the sn-2 position of the glycerol backbone. PA is then transferred to the inner mitochondrial membrane to continue cardiolipin synthesis. Fourth, magnesium-dependent phosphatidate cytidylyltransferase catalyzes the conversion of PA into CDP-diacylglycerol. Fifth, CDP-diacylglycerol--glycerol-3-phosphate 3-phosphatidyltransferase synthesizes phosphatidylglycerophosphate (PGP). Sixth, phosphatidylglycerophosphatase and protein-tyrosine phosphatase dephosphorylates PGP to form phosphatidylglycerol (PG). Last, cardiolipin synthase catalyzes the synthesis of cardiolipin by transferring a phosphatidyl group from a second CDP-diacylglycerol to PG. It requires a divalent metal cation cofactor.

Reactions and transport:
1. NADH + Dihydroxyacetone phosphate + Hydrogen Ion => NAD + Glycerol 3-phosphate; catalysed by Glycerol-3-phosphate dehydrogenase [NAD(+)], cytoplasmic (Gpdh)
2. Tetradecanoyl-CoA + Glycerol 3-phosphate => Coenzyme A + LPA(14:0/0:0); catalysed by BcDNA.GH07066 (mino)
3. LPA(14:0/0:0) + cis-Vaccenoyl-CoA => Coenzyme A + PA(14:0/18:1(11Z)); catalysed by 1-acyl-sn-glycerol-3-phosphate acyltransferase (Agpat1)
4. Transport: PA(14:0/18:1(11Z)) [Mitochondrial Outer Membrane] => PA(14:0/18:1(11Z)) [Mitochondrial Inner Membrane]
5. Cytidine triphosphate + PA(14:0/18:1(11Z)) => CDP-DG(14:0/18:1(11Z)) + Pyrophosphate; catalysed by Phosphatidate cytidylyltransferase (CdsA-RA); EC 2.7.7.41
6. CDP-DG(14:0/18:1(11Z)) + Glycerol 3-phosphate => Cytidine monophosphate + PGP(14:0/18:1(11Z)); catalysed by CDP-diacylglycerol--glycerol-3-phosphate 3-phosphatidyltransferase (PL D); EC 2.7.8.5
7. Water + PGP(14:0/18:1(11Z)) => Phosphate + PG(14:0/18:1(11Z)); catalysed by Phosphatidylglycerophosphatase and protein-tyrosine phosphatase 1 (PTPMT1)
8. CDP-DG(20:1(11Z)/22:0) + PG(14:0/18:1(11Z)) => Cytidine monophosphate + CL(14:0/18:1(11Z)/20:1(11Z)/22:0); catalysed by Probable cardiolipin synthase (CMP-forming) (CLS)

Linked pathways:
Glycolysis via Dihydroxyacetone phosphate

Proteins:
Phosphatidate cytidylyltransferase (CdsA-RA, B6IDT4); BcDNA.GH07066 (mino, Q9Y137); 1-acyl-sn-glycerol-3-phosphate acyltransferase (Agpat1, Q9VYJ4); Glycerol-3-phosphate dehydrogenase [NAD(+)], cytoplasmic (Gpdh, Q9VML0); CDP-diacylglycerol--glycerol-3-phosphate 3-phosphatidyltransferase (PL D, Q9VE36); Phosphatidylglycerophosphatase and protein-tyrosine phosphatase 1 (PTPMT1, Q9VCI6); Probable cardiolipin synthase (CMP-forming) (CLS, Q9VBN4)

Metabolites:
CDP-DG(14:0/18:1(11Z)); CDP-DG(20:1(11Z)/22:0); CL(14:0/18:1(11Z)/20:1(11Z)/22:0); Coenzyme A; Cytidine monophosphate; Cytidine triphosphate; Dihydroxyacetone phosphate; Glycerol 3-phosphate; Hydrogen Ion; LPA(14:0/0:0); NAD; NADH; PA(14:0/18:1(11Z)); PG(14:0/18:1(11Z)); PGP(14:0/18:1(11Z)); Phosphate; Pyrophosphate; Tetradecanoyl-CoA; Water; cis-Vaccenoyl-CoA

References:
PMID 21676256, PMID 22409430, PMID 21985965, PMID 10731132, PMID 12537568, PMID 12537572